Cardiolipin Biosynthesis CL(i-12:0/i-21:0/i-22:0/i-22:0) (SMP0054274, PW055182)

Organism: Homo sapiens
Category: Disease

Summary
Cardiolipin (CL) is an important component of the inner mitochondrial membrane where it constitutes about 20% of the total lipid composition. It is essential for the optimal function of numerous enzymes that are involved in mitochondrial energy metabolism. (Wikipedia) Cardiolipin biosynthesis occurs mainly in the mitochondria, but there also exists an alternative synthesis route for CDP-diacylglycerol that takes place in the endoplasmic reticulum. This second route may supplement this pathway. All membrane-localized enzymes are coloured dark green in the image. First, dihydroxyacetone phosphate (or glycerone phosphate) from glycolysis is used by the cytosolic enzyme glycerol-3-phosphate dehydrogenase [NAD(+)] to synthesize sn-glycerol 3-phosphate. Second, the mitochondrial outer membrane enzyme glycerol-3-phosphate acyltransferase esterifies an acyl-group to the sn-1 position of sn-glycerol 3-phosphate to form 1-acyl-sn-glycerol 3-phosphate (lysophosphatidic acid or LPA). Third, the enzyme 1-acyl-sn-glycerol-3-phosphate acyltransferase converts LPA into phosphatidic acid (PA or 1,2-diacyl-sn-glycerol 3-phosphate) by esterifying an acyl-group to the sn-2 position of the glycerol backbone. PA is then transferred to the inner mitochondrial membrane to continue cardiolipin synthesis. Fourth, magnesium-dependent phosphatidate cytidylyltransferase catalyzes the conversion of PA into CDP-diacylglycerol. Fifth, CDP-diacylglycerol--glycerol-3-phosphate 3-phosphatidyltransferase synthesizes phosphatidylglycerophosphate (PGP). Sixth, phosphatidylglycerophosphatase and protein-tyrosine phosphatase dephosphorylates PGP to form phosphatidylglycerol (PG). Last, cardiolipin synthase catalyzes the synthesis of cardiolipin by transferring a phosphatidyl group from a second CDP-diacylglycerol to PG. It requires a divalent metal cation cofactor. Newly synthesized cardiolipins undergo remodeling, a process carried out by the enzyme tafazzin. A mutated tafazzin gene disrupts this post-synthetic remodeling and causes Barth syndrome (BTHS), an X-linked human disease (PMID: 16973164). BTHS patients seem to lack acyl specificity and consequently, many potential cardiolipin species can exist (PMID: 16226238).

Proteins
Phosphatidate cytidylyltransferase 2 (CDS2, O95674); Cardiolipin synthase (CRLS1, Q9UJA2); CDP-diacylglycerol--glycerol-3-phosphate 3-phosphatidyltransferase, mitochondrial (PGS1, Q32NB8); Glycerol-3-phosphate acyltransferase 1, mitochondrial (GPAM, Q9HCL2); Glycerol-3-phosphate dehydrogenase [NAD(+)], cytoplasmic (GPD1, P21695); Phosphatidylglycerophosphatase and protein-tyrosine phosphatase 1 (PTPMT1, Q8WUK0); 1-acyl-sn-glycerol-3-phosphate acyltransferase epsilon (AGPAT5, Q9NUQ2)

Metabolites
CDP-DG(i-12:0/i-21:0); CDP-DG(i-22:0/i-22:0); CL(i-12:0/i-21:0/i-22:0/i-22:0); Coenzyme A; Cytidine monophosphate; Cytidine triphosphate; Dihydroxyacetone phosphate; Glycerol 3-phosphate; Hydrogen Ion; Isododecanoyl-CoA; Isoheneicosanoyl-CoA; LPA(i-12:0/0:0); NAD; NADH; PA(i-12:0/i-21:0); PG(i-12:0/i-21:0); PGP(i-12:0/i-21:0); Phosphate; Pyrophosphate; Water

Reactions
1. NADH + Dihydroxyacetone phosphate + Hydrogen Ion => NAD + Glycerol 3-phosphate; catalysed by Glycerol-3-phosphate dehydrogenase [NAD(+)], cytoplasmic (GPD1)
2. Isododecanoyl-CoA + Glycerol 3-phosphate => Coenzyme A + LPA(i-12:0/0:0); catalysed by Glycerol-3-phosphate acyltransferase 1, mitochondrial (GPAM)
3. LPA(i-12:0/0:0) + Isoheneicosanoyl-CoA => Coenzyme A + PA(i-12:0/i-21:0); catalysed by 1-acyl-sn-glycerol-3-phosphate acyltransferase epsilon (AGPAT5)
4. Cytidine triphosphate + PA(i-12:0/i-21:0) => CDP-DG(i-12:0/i-21:0) + Pyrophosphate; catalysed by Phosphatidate cytidylyltransferase 2 (CDS2); EC 2.7.7.41
5. CDP-DG(i-12:0/i-21:0) + Glycerol 3-phosphate => Cytidine monophosphate + PGP(i-12:0/i-21:0); catalysed by CDP-diacylglycerol--glycerol-3-phosphate 3-phosphatidyltransferase, mitochondrial (PGS1); EC 2.7.8.5
6. Water + PGP(i-12:0/i-21:0) => Phosphate + PG(i-12:0/i-21:0); catalysed by Phosphatidylglycerophosphatase and protein-tyrosine phosphatase 1 (PTPMT1)
7. PG(i-12:0/i-21:0) + CDP-DG(i-22:0/i-22:0) => Cytidine monophosphate + CL(i-12:0/i-21:0/i-22:0/i-22:0); catalysed by Cardiolipin synthase (CRLS1)

Linked pathways
Glycolysis via Dihydroxyacetone phosphate

References
PMID 16678169, PMID 21173190, PMID 22409430, PMID 18238778, PMID 16460752, PMID 24549054, PMID 7772607, PMID 14702039, PMID 17974005